One subsystem of AGORA2 Streptococcus pneumoniae GA47360, a genome-scale metabolic model of Streptococcus pneumoniae GA47360, version 2.01: 8 reactions and 7 genes.

reaction | equation | compartment | EC | gene rule | PMID
4-hydroxy-tetrahydrodipicolinate synthase | L-Aspartate 4-semialdehyde + Pyruvate ⇌ 4-hydroxy-tetrahydrodipicolinate + Water + proton | cytosol | - | 760833.3.1761.peg or 760833.3.998.peg | -
4-hydroxy-tetrahydrodipicolinate reductase | 4-hydroxy-tetrahydrodipicolinate + proton + Nicotinamide adenine dinucleotide - reduced ⇌ Water + Nicotinamide adenine dinucleotide + 2,3,4,5-Tetrahydrodipicolinate | cytosol | - | 760833.3.1516.peg | -
L,L-diaminopimelate aminotransferase (irreversible) | L-glutamate + Water + proton + 2,3,4,5-Tetrahydrodipicolinate → LL-2,6-Diaminoheptanedioate + 2-Oxoglutarate | cytosol | - | 760833.3.2052.peg | -
Acetyl-L,L-diaminopimelate aminotransferase | 2-Oxoglutarate + N6-Acetyl-LL-2,6-diaminoheptanedioate ⇌ N Acetyl L 2 amino 6 oxopimelate + L-glutamate | cytosol | 2.6.1.- | 760833.3.2051.peg | -
2,3,4,5-Tetrahydrodipicolinate conversion to L-2-Amino-6-oxopimelate (spontaneous) | Water + proton + 2,3,4,5-Tetrahydrodipicolinate → L-2-Amino-6-oxopimelate | cytosol | - | - | -
N-acetyl-L,L-diaminopimelate deacetylase irreversible | Water + N6-Acetyl-LL-2,6-diaminoheptanedioate → LL-2,6-Diaminoheptanedioate + Acetate | cytosol | - | SPAR92_RS13445 | -
diaminopimelate decarboxylase | meso-2,6-Diaminoheptanedioate + proton → Carbon dioxide + L-lysine | cytosol | 4.1.1.20 | - | -
lysine decarboxylase | proton + L-lysine → 1,5-Diaminopentane + Carbon dioxide | cytosol | 4.1.1.18 | SPAR92_RS07640 | -

Genes: 760833.3.2052.peg, 760833.3.1516.peg, 760833.3.1761.peg, 760833.3.998.peg, 760833.3.2051.peg, SPAR92_RS13445, SPAR92_RS07640

Subsystem: Lysine metabolism